# Cardiolipin Biosynthesis CL(i-12:0/a-13:0/i-20:0/21:0) (SMP0542281)

Organism: Bos taurus
Category: Metabolite Pathway / Metabolic
Propagated by homology from SMP0357290

## Summary
Cardiolipin (CL) is an important component of the inner mitochondrial membrane where it constitutes about 20% of the total lipid composition. It is essential for the optimal function of numerous enzymes that are involved in mitochondrial energy metabolism (Wikipedia). Cardiolipin biosynthesis occurs mainly in the mitochondria, but there also exists an alternative synthesis route for CDP-diacylglycerol that takes place in the endoplasmic reticulum. This second route may supplement this pathway. All membrane-localized enzymes are coloured dark green in the image. First, dihydroxyacetone phosphate (or glycerone phosphate) from glycolysis is used by the cytosolic enzyme glycerol-3-phosphate dehydrogenase [NAD(+)] to synthesize sn-glycerol 3-phosphate. Second, the mitochondrial outer membrane enzyme glycerol-3-phosphate acyltransferase esterifies an acyl-group to the sn-1 position of sn-glycerol 3-phosphate to form 1-acyl-sn-glycerol 3-phosphate (lysophosphatidic acid or LPA). Third, the enzyme 1-acyl-sn-glycerol-3-phosphate acyltransferase converts LPA into phosphatidic acid (PA or 1,2-diacyl-sn-glycerol 3-phosphate) by esterifying an acyl-group to the sn-2 position of the glycerol backbone. PA is then transferred to the inner mitochondrial membrane to continue cardiolipin synthesis. Fourth, magnesium-dependent phosphatidate cytidylyltransferase catalyzes the conversion of PA into CDP-diacylglycerol. Fifth, CDP-diacylglycerol--glycerol-3-phosphate 3-phosphatidyltransferase synthesizes phosphatidylglycerophosphate (PGP). Sixth, phosphatidylglycerophosphatase and protein-tyrosine phosphatase dephosphorylates PGP to form phosphatidylglycerol (PG). Last, cardiolipin synthase catalyzes the synthesis of cardiolipin by transferring a phosphatidyl group from a second CDP-diacylglycerol to PG. It requires a divalent metal cation cofactor.

## References
PMID 16305752, PMID 16276094, PMID 19393038